AGORA2 Escherichia coli Jurua 18 11: Vitamin B12 metabolism
Organism: Escherichia coli Jurua 18 11
21 reactions and 14 genes.

- adenosyl-cobyric acid + 1-Aminopropan-2-ol ⇌ Adenosyl cobinamide + H2O in the cytosol. adenosylcobinamide amidohydrolase (EC 3.5.1.90), encoded by WP_001307158.1.
- Adenosyl cobinamide + ATP → Adenosyl cobinamide phosphate + ADP + H+ in the cytosol. Adenosyl cobinamide kinase (EC 2.7.1.156), encoded by ECJURUA1811_RS11140 or (WP_000951786.1 or ECJURUA1811_RS24920).
- Adenosyl cobinamide phosphate + GTP + H+ → Adenosine-GDP-cobinamide + Diphosphate in the cytosol. Adenosyl cobinamide phosphate guanyltransferase (EC 2.7.1.156), encoded by 1115999.3.2207_35.peg.
- Adenosine-GDP-cobinamide + N1-(alpha-D-ribosyl)-5,6-dimethylbenzimidazole → Adenosylcobalamin + GMP + H+ in the cytosol. Adenosylcobalamin 5-phosphate synthase (EC 3.1.3.73), encoded by 1115999.3.2206_37.peg.
- ATP + Cob(I)alamin + H+ ⇌ Adenosylcobalamin + triphosphate(5-) in the cytosol. cob(I)alamin adenosyltransferase (EC 2.5.1.17), no gene assigned.
- ATP + Cobinamide + H+ ⇌ Adenosyl cobinamide + triphosphate(5-) in the cytosol. Cobinamide adenyltransferase (EC 2.5.1.17), encoded by ECJURUA1811_RS07225.
- Adenosyl cobinamide + GTP → Adenosyl cobinamide phosphate + GDP + H+ in the cytosol. Adenosyl cobinamide kinase (GTP) (EC 2.7.1.156), encoded by ECJURUA1811_RS11140 or (ECJURUA1811_RS24920 or WP_000951786.1).
- adenosyl-cobyric acid + 1-Aminopropan-2-ol + ATP → Adenosyl cobinamide + ADP + H+ + phosphate in the cytosol. adenosylcobinamide-phosphate synthase (EC 6.3.1.10), encoded by 1115999.3.1297.peg.
- adenosyl-cobyric acid + D-1-Aminopropan-2-ol O-phosphate + ATP → Adenosyl cobinamide phosphate + ADP + H+ + phosphate in the cytosol. adenosylcobinamide-phosphate synthase (EC 6.3.1.10), encoded by 1115999.3.1297.peg.
- S-Adenosyl-L-methionine + cobalt-precorrin 4 → S-Adenosyl-L-homocysteine + cobalt-precorrin 5 + H+ in the cytosol. precorrin-4 C11-methyltransferase (EC 2.1.1.133), no gene assigned.
- S-Adenosyl-L-methionine + Precorrin 1 ⇌ S-Adenosyl-L-homocysteine + dihydrosirohydrochlorin in the cytosol. S adenosyl L methionine precorrin 1 C methyltransferase, encoded by ECJURUA1811_RS18325.
- S-Adenosyl-L-methionine + Uroporphyrinogen III ⇌ S-Adenosyl-L-homocysteine + H+ + Precorrin 1 in the cytosol. S adenosyl L methionine uroporphyrinogen III C methyltransferase, encoded by ECJURUA1811_RS18325.
- dihydrosirohydrochlorin + NAD+ → H+ + NADH + sirohydrochlorin in the cytosol. sirohydrochlorin dehydrogenase (NAD) (EC 1.3.1.76, 2.1.1.107), encoded by 1115999.3.3647_1.peg or 1115999.3.3647_1.peg.
- Fe2+ + sirohydrochlorin → 3 H+ + Siroheme in the cytosol. sirohydrochlorin ferrochelatase (EC 2.1.1.107, 1.3.1.76, 4.99.1.4), encoded by ECJURUA1811_RS18325.
- S-Adenosyl-L-methionine + cobalt-precorrin 5 + H2O → Acetaldehyde + S-Adenosyl-L-homocysteine + cobalt-precorrin 6 + H+ in the cytosol. precorrin-5 C1-methyltransferase (EC 2.1.1.-), no gene assigned.
- 2 S-Adenosyl-L-methionine + Coproporphyrinogen III → 2 CO2 + 2 5-Deoxyadenosine + 2 L-methionine + Protoporphyrinogen IX in the cytosol. Oxygen Independent coproporphyrinogen-III oxidase (EC 1.3.99.22), encoded by ECJURUA1811_RS21740.
- 3 Fumarate + Protoporphyrinogen IX → Protoporphyrin + 3 Succinate in the cytosol. protoporphyrinogen oxidase (anaerobic) (EC 1.3.3.4), encoded by ECJURUA1811_RS21665.
- 2 Cob(II)yrinate a,c diamide + NADH → 2 Cob(I)yrinate a,c diamide + H+ + NAD+ in the cytosol. cob(II)yrinic acid a,c-diamide reductase (EC 1.16.8.1), no gene assigned.
- ATP + Cob(I)yrinate a,c diamide + H+ → Adenosyl cobyrinate diamide + triphosphate(5-) in the cytosol. cob(I)yrinic acid a,c-diamide adenosyltransferase (EC 2.5.1.17), encoded by 1115999.3.1441_29.peg.
- ATP + L-threonine → ADP + H+ + L-Threonine O-3-phosphate in the cytosol. L threonine kinase (EC 2.7.1.177), no gene assigned.
- N1-(5-Phospho-alpha-D-ribosyl)-5,6-dimethylbenzimidazole + H2O → phosphate + N1-(alpha-D-ribosyl)-5,6-dimethylbenzimidazole in the cytosol. alpha-ribazole 5-phosphate phosphatase (EC 3.1.3.-), encoded by ECJURUA1811_RS03545.